Path2Models BMID000000142231: Tropane, piperidine and pyridine alkaloid biosynthesis
Organism: Streptococcus mutans LJ23
2 reactions and 1 gene.
The model assigns no subsystems; reactions are grouped by the KEGG pathway of their KEGG reaction, so a group may be only a fragment of its pathway. Arrows are two-way because the pipeline did not curate directions.

reaction | equation | compartment | EC | gene rule | PMID
MNXR32168_i: L-Phenylalanine:2-oxoglutarate aminotransferase | 2-oxoglutarate + L-phenylalanine ⇌ keto-phenylpyruvate + L-glutamate | intracellular | 2.6.1.1, 2.6.1.24, 2.6.1.42, 2.6.1.5, 2.6.1.57, 2.6.1.58, 2.6.1.60, 2.6.1.7, 2.6.1.9 | SMULJ23_0778 | -
MNXR8072_i: L-phenylalanine:pyruvate aminotransferase | pyruvate + L-phenylalanine ⇌ keto-phenylpyruvate + L-alanine zwitterion | intracellular | 2.6.1.58 | SMULJ23_0778 | -